Path2Models BMID000000140572: Tyrosine metabolism
Organism: Dehalogenimonas lykanthroporepellens (strain ATCC BAA-1523 / JCM 15061 / BL-DC-9)
3 reactions and 2 genes.
The model assigns no subsystems; reactions are grouped by the KEGG pathway of their KEGG reaction, so a group may be only a fragment of its pathway. Arrows are two-way because the pipeline did not curate directions.

- 2-oxoglutarate + L-tyrosine zwitterion <=> 3-(4-hydroxyphenyl)pyruvate + L-glutamate in the intracellular. L-tyrosine:2-oxoglutarate aminotransferase (EC 2.6.1.1, 2.6.1.5, 2.6.1.57, 2.6.1.9), encoded by Dehly_0655 or Dehly_0713.
- H(+) + H2O + dioxygen + L-tyrosine zwitterion <=> H(+) + NH4(+) + 3-(4-hydroxyphenyl)pyruvate + hydrogen peroxide in the intracellular. L-Tyrosine:oxygen oxidoreductase (deaminating) (EC 1.4.3.2), encoded by Dehly_0655 or Dehly_0713.
- pyruvate + L-tyrosine zwitterion <=> 3-(4-hydroxyphenyl)pyruvate + L-alanine zwitterion in the intracellular. L-tyrosine:pyruvate aminotransferase (EC 2.6.1.58), encoded by Dehly_0655 or Dehly_0713.

Genes: Dehly_0655, Dehly_0713